A KEGG organism pathway
Organism: Bradyrhizobium sp. RDM4 (Prokaryotes > Bacteria > Alphaproteobacteria > Bradyrhizobium)
Genes are placed on KEGG's reference pathway by orthology. The organism may not use every step.
Only part of this genome's gene assignments is listed here.

Reactions
- Glycerol => sn-Glycerol 3-phosphate. ATP + Glycerol <=> ADP + sn-Glycerol 3-phosphate (R00847, EC 2.7.1.30). Catalysed by glycerol kinase: glpK (ACKN7S_04745).

The pathway described above: Glycerolipid metabolism - Bradyrhizobium sp. RDM4
KEGG pathway brar00561
Class: Metabolism > Lipid metabolism
